One subsystem of GCA_030296915.1 (dienerlab/2026_strain_course), a genome-scale metabolic model of an organism or community that the file does not name: 23 reactions and 5 genes.

- ATP + Acetate <=> ADP + Acetylphosphate in the cytosol. ATP:acetate phosphotransferase (EC 2.7.2.1), encoded by AP028031_1_1920.
- NAD + Ethanol <=> H+ + NADH + Acetaldehyde in the cytosol. Ethanol:NAD+ oxidoreductase (EC 1.1.1.1), encoded by AP028031_1_2462.
- Phosphate + Propionyl-CoA <=> CoA + Propionyl phosphate in the cytosol. propanoyl-CoA:phosphate propanoyltransferase (EC 2.3.1.222), encoded by AP028031_1_1921.
- ATP + Propionate <=> ADP + Propionyl phosphate in the cytosol. ATP:propanoate phosphotransferase (EC 2.7.2.15, 2.7.2.1), encoded by AP028031_1_1920.
- NAD + Glycerol <=> H+ + NADH + D-Glyceraldehyde in the cytosol. Glycerol:NAD+ oxidoreductase (EC 1.1.1.1), encoded by AP028031_1_1129 or AP028031_1_1998 or AP028031_1_2462.
- ATP + Butyrate <=> ADP + Butanoylphosphate in the cytosol. ATP:butanoate 1-phosphotransferase (EC 2.7.2.7, 2.7.2.1, 2.7.2.15, 2.7.2.14), no gene assigned.
- NAD + Retinol <=> H+ + NADH + Retinal in the cytosol. Retinol:NAD+ oxidoreductase (EC 1.1.1.1), encoded by AP028031_1_2462.
- NADH + Mevaldate => NAD + Mevalonic acid in the cytosol. (R)-Mevalonate:NAD+ oxidoreductase (EC 1.1.1.1), encoded by AP028031_1_2462.
- H+ + NADH + Propanal <=> NAD + Optal in the cytosol. Propane-1,3-diol:NAD+ 1-oxidoreductase (EC 1.1.1.1), encoded by AP028031_1_2462.
- NAD + 2-phenylethanol <=> H+ + NADH + alpha-Tolualdehyde in the cytosol. Phenylethylalcohol:NAD+ oxidoreductase (EC 1.1.1.1), encoded by AP028031_1_2462.
- H+ + ATP + Isobutyrate <=> ADP + 2-Methylpropionyl phosphate in the cytosol. ATP:branched-chain-fatty-acid 1-phosphotransferase (EC 2.7.2.7, 2.7.2.1, 2.7.2.15, 2.7.2.14), no gene assigned.
- NAD + Tyrosol <=> H+ + NADH + 4-Hydroxyphenylacetaldehyde in the cytosol. 4-Hydroxyphenylethanol:NAD+ oxidoreductase (EC 1.1.1.1), encoded by AP028031_1_2462.
- NAD + 5beta-Cholestane-3alpha,7alpha,26-triol <=> H+ + NADH + 3alpha,7alpha-Dihydroxy-5beta-cholestan-26-al in the cytosol. rxn03282 (EC 1.1.1.1), encoded by AP028031_1_2462.
- NAD + 3,4-Dihydroxyphenylethyleneglycol <=> H+ + NADH + 3,4-Dihydroxymandelaldehyde in the cytosol. 3,4-Dihydroxyphenylethyleneglycol:NAD+ oxidoreductase (EC 1.1.1.1), encoded by AP028031_1_2462.
- NAD + Isoamyl alcohol <=> H+ + NADH + 3-Methylbutanal in the cytosol. 3-Methylbutanol:NAD(P) oxidoreductase (EC 1.1.1.1), encoded by AP028031_1_2462.
- NAD + 1-Naphthalenemethanol <=> H+ + NADH + 1-Naphthaldehyde in the cytosol. 1-hydroxymethylnaphthalene:NAD+ oxidoreductase (EC 1.1.1.1), encoded by AP028031_1_2462.
- NAD + (2-Naphthyl)methanol <=> H+ + NADH + 2-Naphthaldehyde in the cytosol. (2-naphthyl)methanol:NAD+ oxidoreductase (EC 1.1.1.1), encoded by AP028031_1_2462.
- H+ + NADH + Chloral hydrate => H2O + NAD + Trichloroethanol in the cytosol. Trichloroethanol:NAD+ oxidoreductase (EC 1.1.1.1), encoded by AP028031_1_2462.
- H+ + NADH + Aldophosphamide <=> NAD + Alcophosphamide in the cytosol. alcophosphamide:NAD+ oxidoreductase (EC 1.1.1.1), encoded by AP028031_1_2462.
- NAD + 2-Phenyl-1,3-propanediol monocarbamate <=> H+ + NADH + 3-Carbamoyl-2-phenylpropionaldehyde in the cytosol. 2-phenyl-1,3-propanediol monocarbamate:NAD+ oxidoreductase (EC 1.1.1.1), encoded by AP028031_1_2462.
- NAD + 4-Hydroxy-5-phenyltetrahydro-1,3-oxazin-2-one <=> H+ + NADH + 5-Phenyl-1,3-oxazinane-2,4-dione in the cytosol. 4-hydroxy-5-phenyltetrahydro-1,3-oxazin-2-one:NAD+ oxidoreductase (EC 1.1.1.1), encoded by AP028031_1_2462.
- NAD + trans-3-Chloro-2-propene-1-ol <=> H+ + NADH + 3-Chloroallyl aldehyde in the cytosol. trans-3-Chloro-2-propene-1-ol:NAD+ oxidoreductase (EC 1.1.1.1), encoded by AP028031_1_2462.
- NAD + cis-3-Chloro-2-propene-1-ol <=> H+ + NADH + cis-3-Chloroallyl aldehyde in the cytosol. cis-3-Chloro-2-propene-1-ol:NAD+ oxidoreductase (EC 1.1.1.1), encoded by AP028031_1_2462.

Genes: AP028031_1_1920, AP028031_1_2462, AP028031_1_1921, AP028031_1_1129, AP028031_1_1998

Subsystem: (S)-propane-1,2-diol degradation